# Metabolic pathways - Pseudomonas wenzhouensis (part 9 of 9)
KEGG pathway pwz01100
Organism: Pseudomonas wenzhouensis (Prokaryotes > Bacteria > other Gammaproteobacteria > Pseudomonas)
Projected from a reference pathway through KEGG orthologs, so not all of it need apply to this organism.

Further reactions
  4-Hydroxy-2-oxoglutarate <=> Glyoxylate. 4-Hydroxy-2-oxoglutarate <=> Pyruvate + Glyoxylate (R00470, EC 4.1.3.42). Catalysed by 2-dehydro-3-deoxyphosphogluconate aldolase / (4S)-4-hydroxy-2-oxoglutarate aldolase: J7655_06915.
  L-Asparagine <=> L-Aspartate. L-Asparagine + H2O <=> L-Aspartate + Ammonia (R00485, EC 3.5.1.1). Catalysed by L-asparaginase: J7655_00930.
  L-Asparagine <=> L-Aspartate. ATP + L-Aspartate + L-Glutamine + H2O <=> AMP + Diphosphate + L-Asparagine + L-Glutamate (R00578, EC 6.3.5.4). Catalysed by asparagine synthase (glutamine-hydrolysing): J7655_07760.
  ITP <=> IMP. ITP + H2O <=> IMP + Diphosphate (R00720, EC 3.6.1.66). Catalysed by XTP/dITP diphosphohydrolase: rdgB; nucleoside triphosphate diphosphatase: mazG.
  ITP <=> IDP. ATP + IDP <=> ADP + ITP (R00722, EC 2.7.4.6). Catalysed by nucleoside-diphosphate kinase: ndk.
  Ethanol <=> Acetaldehyde. Ethanol + NADP+ <=> Acetaldehyde + NADPH + H+ (R00746, EC 1.1.1.2). Catalysed by alcohol/geraniol dehydrogenase (NADP+): J7655_19190.
  Ethanol <=> Acetaldehyde. Ethanol + NAD+ <=> Acetaldehyde + NADH + H+ (R00754, EC 1.1.1.1). Catalysed by S-(hydroxymethyl)glutathione dehydrogenase / alcohol dehydrogenase: J7655_07405; alcohol dehydrogenase, propanol-preferring: adhP; alcohol / (R,R)-butanediol / aldehyde dehydrogenase: J7655_19695.
  ADP-ribose <=> D-Ribose 5-phosphate. ADP-ribose + H2O <=> AMP + D-Ribose 5-phosphate (R01054, EC 3.6.1.13, 3.6.1.-). Catalysed by ADP-ribose diphosphatase: J7655_03055; ADP compounds hydrolase: nudE (J7655_02225).
  O-Acetyl-L-homoserine <=> L-Homocysteine. O-Acetyl-L-homoserine + Hydrogen sulfide <=> L-Homocysteine + Acetate (R01287, EC 2.5.1.49). Catalysed by O-acetylhomoserine (thiol)-lyase: J7655_02830.
  2-Oxosuccinamate <=> Oxaloacetate. 2-Oxosuccinamate + H2O <=> Oxaloacetate + Ammonia (R00348, EC 3.5.1.3). Catalysed by omega-amidase: J7655_15690.
  Acyl-[acyl-carrier protein] <=> trans-2,3-Dehydroacyl-[acyl-carrier protein]. Acyl-[acyl-carrier protein] + NADP+ <=> trans-2,3-Dehydroacyl-[acyl-carrier protein] + NADPH + H+ (R01404, EC 1.3.1.10). Catalysed by enoyl-[acyl-carrier protein] reductase I: J7655_11875.
  5-Methylcytosine <=> Thymine. 5-Methylcytosine + H2O <=> Thymine + Ammonia (R01411, EC 3.5.4.1). Catalysed by cytosine/creatinine deaminase: codA.
  Cob(I)alamin <=> Cobamide coenzyme. ATP + Cob(I)alamin <=> Triphosphate + Cobamide coenzyme (R01492, EC 2.5.1.17). Catalysed by cob(I)alamin adenosyltransferase: J7655_04435; cob(I)alamin adenosyltransferase: cobO.
  2-Amino-2-deoxy-D-gluconate <=> 2-Dehydro-3-deoxy-D-gluconate. 2-Amino-2-deoxy-D-gluconate <=> 2-Dehydro-3-deoxy-D-gluconate + Ammonia (R01544, EC 4.3.1.9). Catalysed by glucosaminate ammonia-lyase: trxB (J7655_04615).
  Deoxycytidine <=> dCMP. dCMP + H2O <=> Deoxycytidine + Orthophosphate (R01664, EC 3.1.3.5). Catalysed by 5'-nucleotidase: J7655_10360; 5'/3'-nucleotidase: surE; 5'-nucleotidase / UDP-sugar diphosphatase: J7655_04730.
  Pyridoxal <=> Pyridoxamine. Pyridoxamine + H2O + Oxygen <=> Pyridoxal + Ammonia + Hydrogen peroxide (R01710, EC 1.4.3.5). Catalysed by pyridoxamine 5'-phosphate oxidase: pdxH.
  Pyridoxal <=> Pyridoxine. Pyridoxine + Oxygen <=> Pyridoxal + Hydrogen peroxide (R01711, EC 1.4.3.5). Catalysed by pyridoxamine 5'-phosphate oxidase: pdxH.
  (R)-S-Lactoylglutathione <=> (R)-Lactate. (R)-S-Lactoylglutathione + H2O <=> Glutathione + (R)-Lactate (R01736, EC 3.1.2.6). Catalysed by hydroxyacylglutathione hydrolase: gloB (J7655_11840), J7655_16800.
  O-Acetyl-L-homoserine <=> L-Homoserine. Acetyl-CoA + L-Homoserine <=> CoA + O-Acetyl-L-homoserine (R01776, EC 2.3.1.31). Catalysed by homoserine O-acetyltransferase/O-succinyltransferase: J7655_19665.
  Quinate <=> 3-Dehydroquinate. Quinate + NAD+ <=> 3-Dehydroquinate + NADH + H+ (R01872, EC 1.1.1.24). Catalysed by quinate/shikimate dehydrogenase (NAD+): J7655_17725.
  O-Acetyl-L-homoserine <=> L-Homocysteine. O-Acetyl-L-homoserine + Thiosulfate + Thioredoxin + H+ <=> L-Homocysteine + Sulfite + Thioredoxin disulfide + Acetate (R02026). Catalysed by cystathionine gamma-synthase: J7655_10915; O-acetylhomoserine (thiol)-lyase: J7655_02830.
  Imidazole-4-acetaldehyde <=> Imidazole-4-acetate. Imidazole-4-acetaldehyde + NAD+ + H2O <=> Imidazole-4-acetate + NADH + H+ (R04065, EC 1.2.1.3). Catalysed by aldehyde dehydrogenase (NAD+): J7655_09480.
  Nicotinamide-beta-riboside <=> Nicotinamide D-ribonucleotide. Nicotinamide D-ribonucleotide + H2O <=> Nicotinamide-beta-riboside + Orthophosphate (R02323, EC 3.1.3.5). Catalysed by 5'-nucleotidase: J7655_10360; 5'/3'-nucleotidase: surE; 5'-nucleotidase / UDP-sugar diphosphatase: J7655_04730.
  Nicotinamide D-ribonucleotide <=> NAD+. NAD+ + H2O <=> AMP + Nicotinamide D-ribonucleotide (R00103, EC 3.6.1.22, 3.6.1.9). Catalysed by NAD+ diphosphatase: nudC; nucleoside triphosphate diphosphatase: mazG.
  Nicotinamide D-ribonucleotide <=> NAD+. ATP + Nicotinamide D-ribonucleotide <=> Diphosphate + NAD+ (R00137, EC 2.7.7.18). Catalysed by nicotinate-nucleotide adenylyltransferase: nadD.
  Nicotinamide D-ribonucleotide <=> Nicotinate D-ribonucleotide. Nicotinamide D-ribonucleotide + H2O <=> Nicotinate D-ribonucleotide + Ammonia (R02322, EC 3.5.1.42). Catalysed by nicotinamide-nucleotide amidase: J7655_07460.
  Deoxyuridine <=> dUMP. dUMP + H2O <=> Deoxyuridine + Orthophosphate (R02102, EC 3.1.3.5). Catalysed by 5'-nucleotidase: J7655_10360; 5'/3'-nucleotidase: surE; 5'-nucleotidase / UDP-sugar diphosphatase: J7655_04730.
  (R)-S-Lactoylglutathione <=> Methylglyoxal. (R)-S-Lactoylglutathione <=> Glutathione + Methylglyoxal (R02530, EC 4.4.1.5). Catalysed by lactoylglutathione lyase: gloA (J7655_19905).
  beta-D-Fructose 6-phosphate <=> alpha-D-Glucose 6-phosphate. alpha-D-Glucose 6-phosphate <=> beta-D-Fructose 6-phosphate (R02740, EC 5.3.1.9). Catalysed by glucose-6-phosphate isomerase: pgi.
  3-Oxoacyl-[acyl-carrier protein] <=> (3R)-3-Hydroxyacyl-[acyl-carrier protein]. (3R)-3-Hydroxyacyl-[acyl-carrier protein] + NADP+ <=> 3-Oxoacyl-[acyl-carrier protein] + NADPH + H+ (R02767, EC 1.1.1.100). Catalysed by 3-oxoacyl-[acyl-carrier protein] reductase: J7655_08640, fabG, J7655_15115, J7655_17055.
  (3R)-3-Hydroxyacyl-[acyl-carrier protein] <=> trans-2,3-Dehydroacyl-[acyl-carrier protein]. (3R)-3-Hydroxyacyl-[acyl-carrier protein] <=> trans-2,3-Dehydroacyl-[acyl-carrier protein] + H2O (R10208, EC 4.2.1.59). Catalysed by 3-hydroxyacyl-[acyl-carrier protein] dehydratase / trans-2-decenoyl-[acyl-carrier protein] isomerase: fabA; 3-hydroxyacyl-[acyl-carrier-protein] dehydratase: fabZ.
  UDP-N-acetylmuramoyl-L-alanine <=> UDP-N-acetylmuramoyl-L-alanyl-D-glutamate. ATP + UDP-N-acetylmuramoyl-L-alanine + D-Glutamate <=> ADP + Orthophosphate + UDP-N-acetylmuramoyl-L-alanyl-D-glutamate (R02783, EC 6.3.2.9). Catalysed by UDP-N-acetylmuramoylalanine--D-glutamate ligase: J7655_04335.
  UDP-N-acetylmuramoyl-L-alanyl-gamma-D-glutamyl-L-lysine <=> UDPMurNAc(oyl-L-Ala-D-gamma-Glu-L-Lys-D-Ala-D-Ala). ATP + UDP-N-acetylmuramoyl-L-alanyl-gamma-D-glutamyl-L-lysine + D-Alanyl-D-alanine <=> ADP + Orthophosphate + UDPMurNAc(oyl-L-Ala-D-gamma-Glu-L-Lys-D-Ala-D-Ala) (R04573, EC 6.3.2.10). Catalysed by UDP-N-acetylmuramoyl-tripeptide--D-alanyl-D-alanine ligase: J7655_04325.
  UDPMurNAc(oyl-L-Ala-D-gamma-Glu-L-Lys-D-Ala-D-Ala) <=> MurAc(oyl-L-Ala-D-gamma-Glu-L-Lys-D-Ala-D-Ala)-diphospho-undecaprenol. UDPMurNAc(oyl-L-Ala-D-gamma-Glu-L-Lys-D-Ala-D-Ala) + di-trans,poly-cis-Undecaprenyl phosphate <=> UMP + MurAc(oyl-L-Ala-D-gamma-Glu-L-Lys-D-Ala-D-Ala)-diphospho-undecaprenol (R05629, EC 2.7.8.13). Catalysed by phospho-N-acetylmuramoyl-pentapeptide-transferase: J7655_04330.
  MurAc(oyl-L-Ala-D-gamma-Glu-L-Lys-D-Ala-D-Ala)-diphospho-undecaprenol <=> Undecaprenyl-diphospho-N-acetylmuramoyl-(N-acetylglucosamine)-L-alanyl-gamma-D-glutamyl-L-lysyl-D-alanyl-D-alanine. MurAc(oyl-L-Ala-D-gamma-Glu-L-Lys-D-Ala-D-Ala)-diphospho-undecaprenol + UDP-N-acetyl-alpha-D-glucosamine <=> Undecaprenyl-diphospho-N-acetylmuramoyl-(N-acetylglucosamine)-L-alanyl-gamma-D-glutamyl-L-lysyl-D-alanyl-D-alanine + UDP (R05662, EC 2.4.1.227). Catalysed by UDP-N-acetylglucosamine--N-acetylmuramyl-(pentapeptide) pyrophosphoryl-undecaprenol N-acetylglucosamine transferase: murG.
  XTP <=> Xanthosine 5'-phosphate. XTP + H2O <=> Xanthosine 5'-phosphate + Diphosphate (R02720, EC 3.6.1.66). Catalysed by XTP/dITP diphosphohydrolase: rdgB.
  Pantetheine <=> Pantetheine 4'-phosphate. ATP + Pantetheine <=> ADP + Pantetheine 4'-phosphate (R02971, EC 2.7.1.33). Catalysed by type III pantothenate kinase: J7655_18465.
  UDP-N-acetylmuramoyl-L-alanine <=> UDP-N-acetylmuramate. ATP + UDP-N-acetylmuramate + L-Alanine <=> ADP + Orthophosphate + UDP-N-acetylmuramoyl-L-alanine (R03193, EC 6.3.2.8). Catalysed by UDP-N-acetylmuramate--alanine ligase: murC (J7655_04350).
  O-Acetyl-L-homoserine <=> L-Cystathionine. O-Acetyl-L-homoserine + L-Cysteine <=> L-Cystathionine + Acetate (R03217, EC 2.5.1.48). Catalysed by cystathionine gamma-synthase: J7655_10915.
  4-Trimethylammoniobutanal <=> 4-Trimethylammoniobutanoate. 4-Trimethylammoniobutanal + NAD+ + H2O <=> 4-Trimethylammoniobutanoate + NADH + H+ (R03283, EC 1.2.1.3). Catalysed by aldehyde dehydrogenase (NAD+): J7655_09480.
  2-Carboxy-2,5-dihydro-5-oxofuran-2-acetate <=> 3-Carboxy-cis,cis-muconate (R03307, EC 5.5.1.2). Catalysed by 3-carboxy-cis,cis-muconate cycloisomerase: J7655_17835.
  3-Carboxy-cis,cis-muconate <=> 3,4-Dihydroxybenzoate. 3,4-Dihydroxybenzoate + Oxygen <=> 3-Carboxy-cis,cis-muconate (R01631, EC 1.13.11.3). Catalysed by protocatechuate 3,4-dioxygenase, alpha subunit: pcaG (J7655_17925); protocatechuate 3,4-dioxygenase, beta subunit: pcaH (J7655_17930).
  2-Carboxy-2,5-dihydro-5-oxofuran-2-acetate <=> 2-Oxo-2,3-dihydrofuran-5-acetate. 2-Carboxy-2,5-dihydro-5-oxofuran-2-acetate <=> 2-Oxo-2,3-dihydrofuran-5-acetate + CO2 (R03470, EC 4.1.1.44). Catalysed by 4-carboxymuconolactone decarboxylase: J7655_03995, pcaC (J7655_17825).
  3'-AMP <=> Adenosine. 3'-AMP + H2O <=> Adenosine + Orthophosphate (R01562, EC 3.1.3.6). Catalysed by 5'/3'-nucleotidase: surE.
  3'-UMP <=> Uridine. 3'-UMP + H2O <=> Uridine + Orthophosphate (R01877, EC 3.1.3.6). Catalysed by 5'/3'-nucleotidase: surE.
  Carbamate <=> Carbamoyl phosphate. ATP + Carbamate <=> ADP + Carbamoyl phosphate (R01395, EC 2.7.2.2, 6.3.5.5). Catalysed by carbamate kinase: arcC; carbamoyl-phosphate synthase large subunit: carB; carbamoyl-phosphate synthase small subunit: carA.
  Hydrogen selenide <=> Selenophosphoric acid. ATP + Hydrogen selenide + H2O <=> AMP + Selenophosphoric acid + Orthophosphate (R03595, EC 2.7.9.3). Catalysed by selenide, water dikinase: selD (J7655_11465).
  Glutaminyl-tRNA <=> L-Glutamine. ATP + L-Glutamine + tRNA(Gln) <=> AMP + Diphosphate + Glutaminyl-tRNA (R03652, EC 6.1.1.18). Catalysed by glutaminyl-tRNA synthetase: J7655_11975.
  Phylloquinone <=> Phylloquinol. Phylloquinone + NADH + H+ <=> Phylloquinol + NAD+ (R03816, EC 1.6.5.2). Catalysed by NAD(P)H dehydrogenase (quinone): J7655_13470; NAD(P)H dehydrogenase (quinone): wrbA; NAD(P)H dehydrogenase (quinone): J7655_15085.
  Glutaminyl-tRNA <=> L-Glutamyl-tRNA(Gln). Glutaminyl-tRNA + L-Glutamate + Orthophosphate + ADP <=> L-Glutamyl-tRNA(Gln) + L-Glutamine + ATP + H2O (R03905, EC 6.3.5.7). Catalysed by aspartyl-tRNA(Asn)/glutamyl-tRNA(Gln) amidotransferase subunit A: gatA (J7655_04015); aspartyl-tRNA(Asn)/glutamyl-tRNA(Gln) amidotransferase subunit B: gatB (J7655_04010); aspartyl-tRNA(Asn)/glutamyl-tRNA(Gln) amidotransferase subunit C: gatC (J7655_04020).
  3'-CMP <=> Cytidine. 3'-CMP + H2O <=> Cytidine + Orthophosphate (R02370, EC 3.1.3.6). Catalysed by 5'/3'-nucleotidase: surE.
  2-Hydroxyglutarate <=> 2-Hydroxyglutaryl-CoA. Acetyl-CoA + 2-Hydroxyglutarate <=> Acetate + 2-Hydroxyglutaryl-CoA (R04000, EC 2.8.3.12). Catalysed by glutaconate CoA-transferase, subunit A: J7655_17850; glutaconate CoA-transferase, subunit B: J7655_17845.
  3-Hydroxyisovaleryl-CoA <=> 3-Methylcrotonyl-CoA. 3-Hydroxyisovaleryl-CoA <=> 3-Methylcrotonyl-CoA + H2O (R04137, EC 4.2.1.17). Catalysed by 3-hydroxyacyl-CoA dehydrogenase / enoyl-CoA hydratase / 3-hydroxybutyryl-CoA epimerase: J7655_12040; 3-hydroxyacyl-CoA dehydrogenase / enoyl-CoA hydratase / 3-hydroxybutyryl-CoA epimerase / enoyl-CoA isomerase: fadB.
  (2S,3S)-3-Hydroxy-2-methylbutanoyl-CoA <=> 2-Methylacetoacetyl-CoA. (2S,3S)-3-Hydroxy-2-methylbutanoyl-CoA + NAD+ <=> 2-Methylacetoacetyl-CoA + NADH + H+ (R04203, EC 1.1.1.35). Catalysed by 3-hydroxyacyl-CoA dehydrogenase / enoyl-CoA hydratase / 3-hydroxybutyryl-CoA epimerase: J7655_12040; 3-hydroxyacyl-CoA dehydrogenase / enoyl-CoA hydratase / 3-hydroxybutyryl-CoA epimerase / enoyl-CoA isomerase: fadB.
  (2S,3S)-3-Hydroxy-2-methylbutanoyl-CoA <=> 2-Methylbut-2-enoyl-CoA. (2S,3S)-3-Hydroxy-2-methylbutanoyl-CoA <=> 2-Methylbut-2-enoyl-CoA + H2O (R04204, EC 4.2.1.17). Catalysed by 3-hydroxyacyl-CoA dehydrogenase / enoyl-CoA hydratase / 3-hydroxybutyryl-CoA epimerase: J7655_12040; 3-hydroxyacyl-CoA dehydrogenase / enoyl-CoA hydratase / 3-hydroxybutyryl-CoA epimerase / enoyl-CoA isomerase: fadB.
  2-Methylbut-2-enoyl-CoA <=> (S)-2-Methylbutanoyl-CoA. (S)-2-Methylbutanoyl-CoA + Acceptor <=> 2-Methylbut-2-enoyl-CoA + Reduced acceptor (R03172, EC 1.3.8.1, 1.3.8.7). Catalysed by butyryl-CoA dehydrogenase: J7655_10260; acyl-CoA dehydrogenase: J7655_11385, J7655_12230.
  5-Hydroxyindoleacetaldehyde <=> 5-Hydroxyindoleacetate. 5-Hydroxyindoleacetaldehyde + NAD+ + H2O <=> 5-Hydroxyindoleacetate + H+ + NADH (R04903, EC 1.2.1.3). Catalysed by aldehyde dehydrogenase (NAD+): J7655_09480.
  L-Selenocysteine <=> L-Selenocystathionine. O-Phosphorylhomoserine + L-Selenocysteine <=> L-Selenocystathionine + Orthophosphate (R04944, EC 2.5.1.48). Catalysed by cystathionine gamma-synthase: J7655_10915.
  Selenohomocysteine <=> L-Selenomethionine. Selenohomocysteine + 5-Methyltetrahydropteroyltri-L-glutamate <=> L-Selenomethionine + Tetrahydropteroyltri-L-glutamate (R09365, EC 2.1.1.13, 2.1.1.14). Catalysed by 5-methyltetrahydrofolate--homocysteine methyltransferase: metH; 5-methyltetrahydropteroyltriglutamate--homocysteine methyltransferase: metE.
  L-Selenomethionine <=> Selenomethionyl-tRNA(Met). ATP + L-Selenomethionine + tRNA(Met) <=> AMP + Diphosphate + Selenomethionyl-tRNA(Met) (R04773, EC 6.1.1.10). Catalysed by methionyl-tRNA synthetase: metG (J7655_14665).
  L-Selenocysteine <=> L-Selenocystathionine. O-Succinyl-L-homoserine + L-Selenocysteine <=> L-Selenocystathionine + Succinate (R04946, EC 2.5.1.48). Catalysed by cystathionine gamma-synthase: J7655_10915.
  Guanosine 3'-phosphate <=> Guanosine. Guanosine 3'-phosphate + H2O <=> Guanosine + Orthophosphate (R02148, EC 3.1.3.6). Catalysed by 5'/3'-nucleotidase: surE.
  Ethanol <=> Acetaldehyde. Ethanol + 2 Ferricytochrome c <=> 2 Ferrocytochrome c + Acetaldehyde + 2 H+ (R05198, EC 1.1.2.8). Catalysed by alcohol dehydrogenase (cytochrome c): exaA (J7655_09605), J7655_09645.
  trans-3-Chloroacrylic acid <=> trans-3-Chloroallyl aldehyde. trans-3-Chloroallyl aldehyde + H2O <=> trans-3-Chloroacrylic acid + 2 H+ (R05237, EC 1.2.1.3). Catalysed by aldehyde dehydrogenase (NAD+): J7655_09480.
  trans-3-Chloroallyl aldehyde <=> trans-3-Chloro-2-propene-1-ol. trans-3-Chloro-2-propene-1-ol + NAD+ <=> trans-3-Chloroallyl aldehyde + NADH + H+ (R05233, EC 1.1.1.1). Catalysed by S-(hydroxymethyl)glutathione dehydrogenase / alcohol dehydrogenase: J7655_07405; alcohol dehydrogenase, propanol-preferring: adhP.
  cis-3-Chloroacrylic acid <=> cis-3-Chloroallyl aldehyde. cis-3-Chloroallyl aldehyde + H2O <=> cis-3-Chloroacrylic acid + 2 H+ (R05238, EC 1.2.1.3). Catalysed by aldehyde dehydrogenase (NAD+): J7655_09480.
  cis-3-Chloroallyl aldehyde <=> cis-3-Chloro-2-propene-1-ol. cis-3-Chloro-2-propene-1-ol + NAD+ <=> cis-3-Chloroallyl aldehyde + NADH + H+ (R05234, EC 1.1.1.1). Catalysed by S-(hydroxymethyl)glutathione dehydrogenase / alcohol dehydrogenase: J7655_07405; alcohol dehydrogenase, propanol-preferring: adhP.
  Chloroacetic acid <=> Chloroacetaldehyde. Chloroacetaldehyde + NAD+ + H2O <=> Chloroacetic acid + NADH + H+ (R05286, EC 1.2.1.3). Catalysed by aldehyde dehydrogenase (NAD+): J7655_09480.
  Chloroacetaldehyde <=> 2-Chloroethanol. 2-Chloroethanol + 2 Ferricytochrome c <=> Chloroacetaldehyde + 2 Ferrocytochrome c + 2 H+ (R05285, EC 1.1.2.8). Catalysed by alcohol dehydrogenase (cytochrome c): exaA, J7655_09645.
  D-Galactarate <=> 5-Dehydro-4-deoxy-D-glucarate. D-Galactarate <=> 5-Dehydro-4-deoxy-D-glucarate + H2O (R05608, EC 4.2.1.42). Catalysed by galactarate dehydratase: garD (J7655_05805).
  Cobalt-precorrin 3 <=> Cobalt-precorrin 4. Cobalt-precorrin 3 + S-Adenosyl-L-methionine <=> Cobalt-precorrin 4 + S-Adenosyl-L-homocysteine (R05809, EC 2.1.1.131). Catalysed by cobalt-precorrin 5A hydrolase / cobalt-factor III methyltransferase / precorrin-3B C17-methyltransferase: cobJ.
  L-Allothreonine <=> Glycine. L-Allothreonine <=> Glycine + Acetaldehyde (R06171, EC 4.1.2.48). Catalysed by threonine aldolase: ltaE, J7655_19555.
  2-Fluorobenzoate <=> 2-Fluorocyclohexadiene-cis,cis-1,2-diol-1-carboxylate. 2-Fluorobenzoate + NADH + H+ + Oxygen <=> 2-Fluorocyclohexadiene-cis,cis-1,2-diol-1-carboxylate + NAD+ (R08100, EC 1.14.12.10). Catalysed by benzoate/toluate 1,2-dioxygenase subunit alpha: benA; benzoate/toluate 1,2-dioxygenase subunit beta: benB; benzoate/toluate 1,2-dioxygenase reductase component: J7655_17890.
  3-Fluorobenzoate <=> 5-Fluorocyclohexadiene-cis,cis-1,2-diol-1-carboxylate. 3-Fluorobenzoate + NADH + H+ + Oxygen <=> 5-Fluorocyclohexadiene-cis,cis-1,2-diol-1-carboxylate + NAD+ (R08109, EC 1.14.12.10). Catalysed by benzoate/toluate 1,2-dioxygenase subunit alpha: benA; benzoate/toluate 1,2-dioxygenase subunit beta: benB; benzoate/toluate 1,2-dioxygenase reductase component: J7655_17890.
  5-Fluorocyclohexadiene-cis,cis-1,2-diol-1-carboxylate <=> 4-Fluorocatechol. 5-Fluorocyclohexadiene-cis,cis-1,2-diol-1-carboxylate + NAD+ <=> 4-Fluorocatechol + NADH + CO2 + H+ (R08112, EC 1.3.1.25). Catalysed by dihydroxycyclohexadiene carboxylate dehydrogenase: J7655_17885.
  4-Fluorocatechol <=> 3-Fluoro-cis,cis-muconate. 4-Fluorocatechol + Oxygen <=> 3-Fluoro-cis,cis-muconate (R08115, EC 1.13.11.1). Catalysed by catechol 1,2-dioxygenase: catA.
  3-Fluoro-cis,cis-muconate <=> 4-Fluoromuconolactone (R08116, EC 5.5.1.1). Catalysed by muconate cycloisomerase: J7655_17875.
  4-Fluorobenzoate <=> 4-Fluorocyclohexadiene-cis,cis-1,2-diol-1-carboxylate. 4-Fluorobenzoate + NADH + H+ + Oxygen <=> 4-Fluorocyclohexadiene-cis,cis-1,2-diol-1-carboxylate + NAD+ (R08110, EC 1.14.12.10). Catalysed by benzoate/toluate 1,2-dioxygenase subunit alpha: benA; benzoate/toluate 1,2-dioxygenase subunit beta: benB; benzoate/toluate 1,2-dioxygenase reductase component: J7655_17890.
  4-Fluorocyclohexadiene-cis,cis-1,2-diol-1-carboxylate <=> 4-Fluorocatechol. 4-Fluorocyclohexadiene-cis,cis-1,2-diol-1-carboxylate + NAD+ <=> 4-Fluorocatechol + NADH + CO2 + H+ (R08113, EC 1.3.1.25). Catalysed by dihydroxycyclohexadiene carboxylate dehydrogenase: J7655_17885.
  Linamarin <=> Acetone cyanohydrin. Linamarin + H2O <=> Acetone cyanohydrin + beta-D-Glucose (R10040, EC 3.2.1.21). Catalysed by beta-glucosidase: bglX.
  (S)-2-Aminobutanoate <=> 2-Oxobutanoate. (S)-2-Aminobutanoate + 2-Oxoglutarate <=> 2-Oxobutanoate + L-Glutamate (R10991, EC 2.6.1.42). Catalysed by branched-chain amino acid aminotransferase: J7655_02915.
  (S)-2-Aminobutanoate <=> gamma-L-Glutamyl-L-2-aminobutyrate. ATP + L-Glutamate + (S)-2-Aminobutanoate <=> ADP + Orthophosphate + gamma-L-Glutamyl-L-2-aminobutyrate (R10993, EC 6.3.2.2). Catalysed by glutamate---cysteine ligase: J7655_02075.
  gamma-L-Glutamyl-L-2-aminobutyrate <=> Ophthalmate. ATP + gamma-L-Glutamyl-L-2-aminobutyrate + Glycine <=> ADP + Orthophosphate + Ophthalmate (R10994, EC 6.3.2.3). Catalysed by glutathione synthase: gshB.
  H. pylori KDO2-lipid IVA <=> Stearoyl-KDO2-lipid IVA. Octadecanoyl-[acyl-carrier protein] + H. pylori KDO2-lipid IVA <=> Stearoyl-KDO2-lipid IVA + Acyl-carrier protein (R12193, EC 2.3.1.-). Catalysed by Kdo2-lipid IVA lauroyltransferase/acyltransferase: J7655_00485, J7655_05875.
  Acyl-[acyl-carrier protein] <=> Acyl phosphate. Acyl-[acyl-carrier protein] + Orthophosphate <=> Acyl phosphate + Acyl-carrier protein (R12240, EC 2.3.1.274). Catalysed by phosphate acyltransferase: plsX (J7655_13795).
  Daidzin <=> Daidzein. Daidzin + H2O <=> Daidzein + beta-D-Glucose (R13051, EC 3.2.1.21). Catalysed by beta-glucosidase: bglX.
  Acyl-[acyl-carrier protein] + Malonyl-[acyl-carrier protein] <=> 3-Oxoacyl-[acyl-carrier protein] + CO2 + Acyl-carrier protein (R02768, EC 2.3.1.179, 2.3.1.41). Catalysed by 3-oxoacyl-[acyl-carrier-protein] synthase I: fabB; 3-oxoacyl-[acyl-carrier-protein] synthase II: fabF.

Other genes on the map
  ccoN (J7655_04850): cytochrome-c oxidase, cbb3-type subunit I [K00404; EC 7.1.1.9]
  ccoN (J7655_12080): cytochrome-c oxidase, cbb3-type subunit I [K00404; EC 7.1.1.9]
  ccoN (J7655_12100): cytochrome-c oxidase, cbb3-type subunit I [K00404; EC 7.1.1.9]
  ccoO (J7655_12085): cytochrome-c oxidase, cbb3-type subunit II [K00405]
  ccoO (J7655_12105): cytochrome-c oxidase, cbb3-type subunit II [K00405]
  ccoP (J7655_12095): cytochrome-c oxidase, cbb3-type subunit III [K00406]
  ccoP (J7655_12115): cytochrome-c oxidase, cbb3-type subunit III [K00406]
  J7655_12090: cbb3-type cytochrome c oxidase subunit 3 [K00407]
  J7655_12110: cbb3-type cytochrome c oxidase subunit 3 [K00407]
  petA (J7655_04240): ubiquinol-cytochrome c reductase iron-sulfur subunit [K00411; EC 7.1.1.8]
  J7655_04245: cytochrome bc complex cytochrome b subunit [K00412]
  J7655_04250: cytochrome c1 [K00413]
  J7655_20330: acyl-CoA desaturase [K00507; EC 1.14.19.1]
  atpB (J7655_00640): F0F1 ATP synthase subunit A [K02108]
  J7655_00650: F0F1 ATP synthase subunit B [K02109]
  atpE (J7655_00645): F0F1 ATP synthase subunit C [K02110]
  atpA (J7655_00660): F0F1 ATP synthase subunit alpha [K02111; EC 7.1.2.2, 7.2.2.1]
  atpD (J7655_00670): F0F1 ATP synthase subunit beta [K02112; EC 7.1.2.2, 7.2.2.1]
  J7655_00655: F0F1 ATP synthase subunit delta [K02113]
  J7655_00675: F0F1 ATP synthase subunit epsilon [K02114]
  atpG (J7655_00665): F0F1 ATP synthase subunit gamma [K02115]
  J7655_00895: cytochrome c oxidase assembly protein [K02258]
  ctaD (J7655_00900): cytochrome c oxidase subunit I [K02274; EC 7.1.1.9]
  coxB (J7655_00905): cytochrome c oxidase subunit II [K02275; EC 7.1.1.9]
  J7655_00890: cytochrome c oxidase subunit 3 [K02276; EC 7.1.1.9]
  cyoC (J7655_14195): cytochrome o ubiquinol oxidase subunit III [K02299]
  cyoD (J7655_14190): cytochrome o ubiquinol oxidase subunit IV [K02300]
  waaC (J7655_02925): lipopolysaccharide heptosyltransferase I [K02841; EC 2.4.99.23]
  waaF (J7655_02920): lipopolysaccharide heptosyltransferase II [K02843; EC 2.4.99.24]
  J7655_02930: glycosyltransferase family 4 protein [K02844; EC 2.4.1.-]
  J7655_02990: O-antigen ligase family protein [K02847; EC 2.4.99.26]
  rfaP (J7655_02935): lipopolysaccharide core heptose(I) kinase RfaP [K02848; EC 2.7.1.235]
  J7655_04315: penicillin-binding protein 2 [K03587; EC 3.4.16.4]
  mtgA (J7655_19725): monofunctional biosynthetic peptidoglycan transglycosylase [K03814; EC 2.4.99.28]
  J7655_01255: NAD(P)/FAD-dependent oxidoreductase [K03885; EC 1.6.5.9]
  mrcB (J7655_16390): penicillin-binding protein 1B [K05365; EC 2.4.99.28, 3.4.16.4]
  J7655_02745: penicillin-binding protein 1A [K05366; EC 2.4.99.28, 3.4.16.4]
  pbpC (J7655_03610): peptidoglycan glycosyltransferase PbpC [K05367; EC 2.4.99.28]
  mrdA (J7655_17565): penicillin-binding protein 2 [K05515; EC 3.4.16.4]
  J7655_17545: D-alanyl-D-alanine carboxypeptidase [K07258; EC 3.4.16.4]
  dacB (J7655_07500): D-alanyl-D-alanine carboxypeptidase/D-alanyl-D-alanine-endopeptidase [K07259; EC 3.4.16.4, 3.4.21.-]
  J7655_20030: fumarylacetoacetate hydrolase family protein [K29029; EC 5.3.2.2]

Modules complete in this genome
  Valine/isoleucine biosynthesis, pyruvate => valine / 2-oxobutanoate => isoleucine (M00019)
  Serine biosynthesis, glycerate-3P => serine (M00020)
  Cysteine biosynthesis, serine => cysteine (M00021)
  Shikimate pathway, phosphoenolpyruvate + erythrose-4P => chorismate (M00022)
  Tryptophan biosynthesis, chorismate => tryptophan (M00023)
  Phenylalanine biosynthesis, chorismate => phenylpyruvate => phenylalanine (M00024)
  Riboflavin biosynthesis, plants and bacteria, GTP => riboflavin/FMN/FAD (M00125)
  Histidine biosynthesis, PRPP => histidine (M00026)
  De novo purine biosynthesis, PRPP + glutamine => IMP (M00048)
  Adenine ribonucleotide biosynthesis, IMP => ADP,ATP (M00049)
  Guanine ribonucleotide biosynthesis, IMP => GDP,GTP (M00050)
  Pyrimidine ribonucleotide biosynthesis, UMP => UDP/UTP,CDP/CTP (M00052)
  Cytochrome c oxidase, cbb3-type (M00156)
  Deoxyribonucleotide biosynthesis, ADP/GDP/CDP/UDP => dATP/dGTP/dCTP/dUTP (M00053)
  Tyrosine biosynthesis, chorismate => arogenate => tyrosine (M00040)
  beta-Oxidation, acyl-CoA synthesis (M00086)
  CMP-KDO biosynthesis, ribulose-5P => CMP-KDO (M00063)
  Tyrosine degradation, tyrosine => homogentisate (M00044)
  Histidine degradation, histidine => N-formiminoglutamate => glutamate (M00045)
  NADH:quinone oxidoreductase, prokaryotes (M00144)
  Succinate dehydrogenase, prokaryotes (M00149)
  Citrate cycle, first carbon oxidation, oxaloacetate => 2-oxoglutarate (M00010)
  Citrate cycle, second carbon oxidation, 2-oxoglutarate => oxaloacetate (M00011)
  Glycolysis, core module involving three-carbon compounds (M00002)
  Gluconeogenesis, oxaloacetate => fructose-6P (M00003)
  PRPP biosynthesis, ribose-5P => PRPP (M00005)
  NAD biosynthesis, aspartate => quinolinate => NAD (M00115)
  Ubiquinone biosynthesis, prokaryotes, chorismate (+ polyprenyl-PP) => ubiquinol (M00117)
  Glutathione biosynthesis, glutamate => glutathione (M00118)
  Pentose phosphate pathway, non-oxidative phase, fructose-6P => ribose-5P (M00007)
  Entner-Doudoroff pathway, glucose-6P => glyceraldehyde-3P + pyruvate (M00008)
  Citrate cycle (TCA cycle, Krebs cycle) (M00009)
  Proline biosynthesis, glutamate => proline (M00015)
  Lysine biosynthesis, succinyl-DAP pathway, aspartate => lysine (M00016)
  Threonine biosynthesis, aspartate => homoserine => threonine (M00018)
  Coenzyme A biosynthesis, pantothenate => CoA (M00120)
  Heme biosynthesis, plants and bacteria, glutamate => heme (M00121)
  Cobalamin biosynthesis, cobyrinate a,c-diamide => cobalamin (M00122)
  Biotin biosynthesis, pimeloyl-ACP/CoA => biotin (M00123)
  Pyridoxal phosphate biosynthesis, erythrose-4P => pyridoxal-P (M00124)
  Assimilatory sulfate reduction, sulfate => H2S (M00176)
  Cytochrome bc1 complex respiratory unit (M00151)
  Cytochrome c oxidase, prokaryotes (M00155)
  UDP-Glc biosynthesis, Glc => UDP-Glc (M00549)
  Betaine biosynthesis, choline => betaine (M00555)
  Glycine cleavage system (M00621)
  Cytochrome o ubiquinol oxidase (M00417)
  Benzoate degradation, benzoate => catechol / methylbenzoate => methylcatechol (M00551)
  Catechol ortho-cleavage, catechol => 3-oxoadipate (M00568)
  Isoleucine biosynthesis, threonine => 2-oxobutanoate => isoleucine (M00570)
  Pimeloyl-ACP biosynthesis, BioC-BioH pathway, malonyl-ACP => pimeloyl-ACP (M00572)
  F-type ATPase, prokaryotes and chloroplasts (M00157)
  Phosphate acetyltransferase-acetate kinase pathway, acetyl-CoA => acetate (M00579)
  Leucine biosynthesis, 2-oxoisovalerate => 2-oxoisocaproate (M00432)
  Fatty acid biosynthesis, initiation (M00082)
  Fatty acid biosynthesis, elongation (M00083)
  Pyruvate oxidation, pyruvate => acetyl-CoA (M00307)
  beta-Oxidation (M00087)
  Phosphatidylethanolamine (PE) biosynthesis, PA => PS => PE (M00093)
  Arginine biosynthesis, ornithine => arginine (M00844)
  Siroheme biosynthesis, glutamyl-tRNA => siroheme (M00846)
  dTDP-L-Rha biosynthesis, Glc-1P => dTDP-L-Rha (M00793)
  Arginine succinyltransferase pathway, arginine => glutamate (M00879)
  Lipoic acid biosynthesis, plants and bacteria, octanoyl-ACP => dihydrolipoyl-E2/H (M00881)
  Molybdenum cofactor biosynthesis, GTP => molybdenum cofactor (M00880)
  Pyrimidine deoxyribonucleotide biosynthesis, UDP => dTTP (M00938)
  Betaine degradation, bacteria, betaine => pyruvate (M00975)
  Proline degradation, proline => glutamate (M00970)
  Guanine ribonucleotide degradation, GMP => Urate (M00959)
  UDP-GlcNAc biosynthesis, prokaryotes, Fru-6P => UDP-GlcNAc (M00909)
  Adenine ribonucleotide degradation, AMP => Urate (M00958)
  UDP-MurNAc biosynthesis, Fru-6P => UDP-MurNAc (M00995)
  GDP-L-Fuc biosynthesis, GDP-Man => GDP-L-Fuc (M01016)
  GDP-DDmanHep biosynthesis, sedoheptulose-7P => GDP-DDmanHep (M01028)
  PreQ1 biosynthesis, GTP => 7-Aminomethyl-7-deazaguanine (M00988)
  UDP-QuiNAc biosynthesis, UDP-GlcNAc => UDP-QuiNAc (M01009)
  UDP-MurNAc biosynthesis, anhMurNAc => UDP-MurNAc (M00996)
  Methylcitrate cycle (M00982)
  GDP-Man biosynthesis, Fru-6P => GDP-Man (M01000)

Related pathways
  Glycolysis / Gluconeogenesis; Citrate cycle (TCA cycle); Pentose phosphate pathway; Pentose and glucuronate interconversions; Fructose and mannose metabolism; Galactose metabolism; Ascorbate and aldarate metabolism; Fatty acid biosynthesis; Fatty acid degradation; Mycolic acid biosynthesis; Ubiquinone and other terpenoid-quinone biosynthesis; Oxidative phosphorylation; Arginine biosynthesis; Purine metabolism; Pyrimidine metabolism; Alanine, aspartate and glutamate metabolism; Glycine, serine and threonine metabolism; Monobactam biosynthesis; Cysteine and methionine metabolism; Valine, leucine and isoleucine degradation; Valine, leucine and isoleucine biosynthesis; Lysine biosynthesis; Lysine degradation; Arginine and proline metabolism; Carbapenem biosynthesis; Histidine metabolism; Tyrosine metabolism; Phenylalanine metabolism; Chlorocyclohexane and chlorobenzene degradation; Benzoate degradation; Fluorobenzoate degradation; Tryptophan metabolism; Phenylalanine, tyrosine and tryptophan biosynthesis; Novobiocin biosynthesis; beta-Alanine metabolism; Taurine and hypotaurine metabolism; Phosphonate and phosphinate metabolism; Selenocompound metabolism; Cyanoamino acid metabolism; D-Amino acid metabolism; Glutathione metabolism; Starch and sucrose metabolism; Amino sugar and nucleotide sugar metabolism; Streptomycin biosynthesis; Polyketide sugar unit biosynthesis; Acarbose and validamycin biosynthesis; Lipopolysaccharide biosynthesis; O-Antigen nucleotide sugar biosynthesis; Exopolysaccharide biosynthesis; Peptidoglycan biosynthesis; Teichoic acid biosynthesis; Glycerolipid metabolism; Inositol phosphate metabolism; Glycerophospholipid metabolism; Ether lipid metabolism; alpha-Linolenic acid metabolism; Pyruvate metabolism; Xylene degradation; Toluene degradation; Chloroalkane and chloroalkene degradation; Naphthalene degradation; Aminobenzoate degradation; Glyoxylate and dicarboxylate metabolism; Nitrotoluene degradation; Propanoate metabolism; Styrene degradation; Butanoate metabolism; C5-Branched dibasic acid metabolism; One carbon pool by folate; Methane metabolism; Carbon fixation by Calvin cycle; Other carbon fixation pathways; Thiamine metabolism; Riboflavin metabolism; Vitamin B6 metabolism; Nicotinate and nicotinamide metabolism; Pantothenate and CoA biosynthesis; Biotin metabolism; Lipoic acid metabolism; Folate biosynthesis; Atrazine degradation; Porphyrin metabolism; Terpenoid backbone biosynthesis; Limonene degradation; Pinene, camphor and geraniol degradation; Nitrogen metabolism; Sulfur metabolism; Caprolactam degradation; Degradation of flavonoids; Biosynthesis of various plant secondary metabolites; Biosynthesis of unsaturated fatty acids; Biosynthesis of vancomycin group antibiotics
